# Carbon fixation pathways in prokaryotes - Salinarchaeum sp. IM2453
KEGG pathway saim00720
Organism: Salinarchaeum sp. IM2453 (Prokaryotes > Archaea > Methanobacteriota > Salinarchaeum)
Derived from the reference map by orthology, which does not show that the pathway is active here.
Class: Metabolism > Energy metabolism

Carbon fixation is an important pathway for autotrophs living in various environments. Plants and cyanobacteria fix CO2 as organic compounds using solar energy mainly by the reductive pentose phosphate cycle (also called Calvin cycle, Calvin-Benson cycle, or Calvin-Benson-Bassham cycle). There are, at least, five additional carbon fixation pathways known to exist in autotrophic bacteria and archaea, which differ in reducing compounds, energy source, and oxygen sensitivity of enzymes. (i) The reductive citric acid cycle (Arnon-Buchanan cycle) is found in microaerophiles and anaerobes, such as green sulfur bacteria. In one complete turn of this cycle, four molecules of CO2 are fixed by the enzymes that are sensitive to oxygen, resulting in the production of one molecule of oxaloacetate, which is itself an intermediate of the cycle. (ii) The reductive acetyl-CoA pathway (Wood-Ljungdahl pathway) is found in strictly anaerobic bacteria and archaea (Proteobacteria, Planctomycetes, Spirochaetes, and Euryarchaeota), some of which are methane-forming. A bifunctional enzyme, carbon monoxide dehydrogenase/acetyl-CoA synthase, catalyzes the reactions from CO2 to CO and from CO2 to a methyl group, and then to generate acetyl-CoA. (iii) The 3-hydroxypropionate bicycle is found in some green non-sulphur bacteria of the family Chloroflexaceae. In one complete turn of this bicycle, three molecules of bicarbonate are converted into one molecule of pyruvate. In addition, this bicycle provides the secondary benefit of useful intermediates for biosynthesis: acetyl-CoA, glyoxylate, and succinyl-CoA. (iv) The hydroxypropionate-hydroxybutyrate cycle is found in aerobic Crenarchaeota, Acidianus, Metallosphaera, and Sulfolobales. Some of the intermediates and the carboxylation reactions are the same as in the 3-hydroxypropionate bicycle. One complete turn of this cycle generates two molecules of acetyl-CoA, one of which is reutilized in the the cycle and the other is removed for cell material biosynthesis. (v) The dicarboxylate-hydroxybutyrate cycle was named after its intermediates: succinate (a kind of dicarboxylate) and hydroxybutyrate. This cycle has been found only in Ignicoccus hospitals, a strictly anaerobic hyperthermophilic archaea. Recent genome study suggests that this cycle may exist in Desulfurococcales (to which Ignicoccus belongs) and Thermoproteales (a taxon close to the origin of archaea). The first half of the cycle, from acetyl-CoA to succinate-CoA, corresponds to the reductive citric acid cycle and the latter half of the cycle, from succinate-CoA to two molecules of acetyl-CoA, corresponds to the hydroxypropionate-hydroxybutyrate cycle.

## Dicarboxylate-hydroxybutyrate cycle (module M00374, partly present)
(1) Acetyl-CoA => Pyruvate. 2 Reduced ferredoxin + Acetyl-CoA + CO2 + 2 H+ <=> 2 Oxidized ferredoxin + Pyruvate + CoA (R01196, EC 1.2.7.1). Catalysed by pyruvate ferredoxin oxidoreductase alpha subunit: K0C01_09115; pyruvate ferredoxin oxidoreductase beta subunit: K0C01_09120.
(2) Pyruvate => Phosphoenolpyruvate. ATP + Pyruvate + H2O <=> AMP + Phosphoenolpyruvate + Orthophosphate (R00199, EC 2.7.9.2). Catalysed by pyruvate, water dikinase: ppsA (K0C01_00875), K0C01_09715.
(3) Phosphoenolpyruvate => Oxaloacetate. Orthophosphate + Oxaloacetate <=> H2O + Phosphoenolpyruvate + CO2 (R00345, EC 4.1.1.31). Catalysed by phosphoenolpyruvate carboxylase: K0C01_00705, K0C01_06555.
(4) Oxaloacetate => (S)-Malate. (S)-Malate + NAD+ <=> Oxaloacetate + NADH + H+ (R00342, EC 1.1.1.37). Catalysed by malate dehydrogenase: K0C01_04030.
(5) (S)-Malate <=> Fumarate. (S)-Malate <=> Fumarate + H2O (R01082, EC 4.2.1.2). Catalysed by fumarate hydratase, class II: K0C01_08760.
(6) Fumarate <=> Succinate. Quinone + Succinate <=> Hydroquinone + Fumarate (R02164, EC 1.3.5.1). Catalysed by succinate dehydrogenase flavoprotein subunit: K0C01_09425, K0C01_11715; succinate dehydrogenase iron-sulfur subunit: K0C01_01675; succinate dehydrogenase cytochrome b subunit: sdhC (K0C01_01665); succinate dehydrogenase membrane anchor subunit: K0C01_01670.
(7) Succinate => Succinyl-CoA. ATP + Succinate + CoA <=> ADP + Orthophosphate + Succinyl-CoA (R00405, EC 6.2.1.5). Catalysed by succinyl-CoA synthetase alpha subunit: sucD (K0C01_09035); succinyl-CoA synthetase beta subunit: sucC (K0C01_09030).
(8) Succinyl-CoA => Succinate semialdehyde. Reaction R09280. No gene is listed for this step.
(9) Succinate semialdehyde => 4-Hydroxybutanoic acid. Reaction R09281. No gene is listed for this step.
(10) 4-Hydroxybutanoic acid => 4-Hydroxybutyryl-CoA. Reaction R09279. No gene is listed for this step.
(11) 4-Hydroxybutyryl-CoA => Crotonoyl-CoA. Reaction R10782. No gene is listed for this step.
(12) Crotonoyl-CoA => (S)-3-Hydroxybutanoyl-CoA. (S)-3-Hydroxybutanoyl-CoA <=> Crotonoyl-CoA + H2O (R03026, EC 4.2.1.17). Catalysed by enoyl-CoA hydratase / 3-hydroxyacyl-CoA dehydrogenase: K0C01_09365.
(13) (S)-3-Hydroxybutanoyl-CoA => Acetoacetyl-CoA. (S)-3-Hydroxybutanoyl-CoA + NAD+ <=> Acetoacetyl-CoA + NADH + H+ (R01975, EC 1.1.1.35). Catalysed by enoyl-CoA hydratase / 3-hydroxyacyl-CoA dehydrogenase: K0C01_09365.
(14) Acetoacetyl-CoA => Acetyl-CoA. 2 Acetyl-CoA <=> CoA + Acetoacetyl-CoA (R00238, EC 2.3.1.9). Catalysed by acetyl-CoA C-acetyltransferase: K0C01_10980, K0C01_12345, K0C01_12460.

## Reductive citrate cycle (Arnon-Buchanan cycle) (module M00173, partly present)
(1) Acetyl-CoA => Pyruvate. Reaction R01196 (K0C01_09115, K0C01_09120), as in step 1 of module M00374.
(2) Pyruvate => Phosphoenolpyruvate. Reaction R00199 (ppsA, K0C01_09715), as in step 2 of module M00374.
(3) Phosphoenolpyruvate => Oxaloacetate. Reaction R00345 (K0C01_00705, K0C01_06555), as in step 3 of module M00374.
(4) Oxaloacetate => (S)-Malate. Reaction R00342 (K0C01_04030), as in step 4 of module M00374.
(5) (S)-Malate <=> Fumarate. Reaction R01082 (K0C01_08760), as in step 5 of module M00374.
(6) Fumarate <=> Succinate. Reaction R02164 (K0C01_09425, K0C01_11715, K0C01_01675, sdhC, K0C01_01670), as in step 6 of module M00374.
(7) Succinate => Succinyl-CoA. Reaction R00405 (sucD, sucC), as in step 7 of module M00374.
(8) Succinyl-CoA => 2-Oxoglutarate. Reaction R01197. No gene is listed for this step.
(9) 2-Oxoglutarate => Isocitrate. Isocitrate + NADP+ <=> 2-Oxoglutarate + CO2 + NADPH + H+ (R00267, EC 1.1.1.42). Catalysed by isocitrate dehydrogenase: icd (K0C01_05370).
(10) Isocitrate => cis-Aconitate. Isocitrate <=> cis-Aconitate + H2O (R01900, EC 4.2.1.3). Catalysed by aconitate hydratase A / 2-methylisocitrate dehydratase: K0C01_00675.
(11) cis-Aconitate => Citrate. Citrate <=> cis-Aconitate + H2O (R01325, EC 4.2.1.3). Catalysed by aconitate hydratase A / 2-methylisocitrate dehydratase: K0C01_00675.
(12) Citrate => (3S)-Citryl-CoA. Reaction R01322. No gene is listed for this step.
(13) (3S)-Citryl-CoA => Oxaloacetate + Acetyl-CoA. Reaction R00354. No gene is listed for this step.

## Further reactions
- (S)-Methylmalonyl-CoA => (R)-Methylmalonyl-CoA. (R)-Methylmalonyl-CoA <=> (S)-Methylmalonyl-CoA (R02765, EC 5.1.99.1). Catalysed by methylmalonyl-CoA/ethylmalonyl-CoA epimerase: mce (K0C01_02170).
- (R)-Methylmalonyl-CoA <=> Succinyl-CoA (R00833, EC 5.4.99.2). Catalysed by methylmalonyl-CoA mutase, N-terminal domain: K0C01_02175, K0C01_10950; methylmalonyl-CoA mutase, C-terminal domain: K0C01_10960.
- CO2 => CO. CO + H2O + 2 Oxidized ferredoxin <=> CO2 + 2 Reduced ferredoxin + 2 H+ (R07157, EC 1.2.7.4). Catalysed by anaerobic carbon-monoxide dehydrogenase catalytic subunit: cooS (K0C01_08745).
- Formate + Tetrahydrofolate => 10-Formyltetrahydrofolate. Tetrahydrofolate + Formate + ATP <=> ADP + Orthophosphate + 10-Formyltetrahydrofolate (R00943, EC 6.3.4.3). Catalysed by formate--tetrahydrofolate ligase: K0C01_00210.
- 10-Formyltetrahydrofolate => 5,10-Methenyltetrahydrofolate. 5,10-Methenyltetrahydrofolate + H2O <=> 10-Formyltetrahydrofolate + H+ (R01655, EC 3.5.4.9). Catalysed by methylenetetrahydrofolate dehydrogenase (NADP+) / methenyltetrahydrofolate cyclohydrolase: K0C01_03260.
- 5,10-Methenyltetrahydrofolate => 5,10-Methylenetetrahydrofolate. 5,10-Methylenetetrahydrofolate + NADP+ <=> 5,10-Methenyltetrahydrofolate + NADPH (R01220, EC 1.5.1.5). Catalysed by methylenetetrahydrofolate dehydrogenase (NADP+) / methenyltetrahydrofolate cyclohydrolase: K0C01_03260.
- Acetate => Acetyl-CoA. ATP + Acetate + CoA <=> AMP + Diphosphate + Acetyl-CoA (R00235, EC 6.2.1.1). Catalysed by acetyl-CoA synthetase: acs (K0C01_00515), acs (K0C01_00525), K0C01_08670, K0C01_10915, K0C01_10920, K0C01_10925, K0C01_11875, K0C01_12335.
